One subsystem of AGORA2 Streptococcus mutans NLML8, a genome-scale metabolic model of Streptococcus mutans NLML8, version 2.01: 6 reactions and 3 genes.

reaction | equation | compartment | EC | gene rule | PMID
4-(cytidine 5-diphospho)-2-C-methyl-D-erythritol kinase | 4-(cytidine 5-diphospho)-2-C-methyl-D-erythritol + ATP => 2-phospho-4-(cytidine 5-diphospho)-2-C-methyl-D-erythritol + ADP + H+ | cytosol | 2.7.1.148 | SMU88_RS07980 | -
Hexaprenyl-pyrophosphate-synthase | Farnesyl diphosphate + 3 Isopentenyl diphosphate => all-trans-Hexaprenyl diphosphate + 3 Diphosphate | cytosol | 2.5.1.83 | - | -
trans-hexaprenyltranstransferase | all-trans-Hexaprenyl diphosphate + Isopentenyl diphosphate => all-trans-Heptaprenyl diphosphate + Diphosphate | cytosol | 2.5.1.30 | - | -
all-trans-Heptaprenyltransferase | all-trans-Heptaprenyl diphosphate + Isopentenyl diphosphate => all-trans-Octaprenyl diphosphate + Diphosphate | cytosol | 2.5.1.90 | - | -
dimethylallyl-diphosphate:leachianone-G 2-dimethylallyltransferase | Dimethylallyl diphosphate + Leachianone G <=> Diphosphate + Sophoraflavanone G | cytosol | - | SMU88_RS03060 | -
S-prenyl-L-cysteine:oxygen oxidoreductase | H2O + O2 + Prenyl-L-cysteine => L-cysteine + Hydrogen peroxide + Prenal | cytosol | - | WP_002268584.1 | -

Genes: SMU88_RS07980, SMU88_RS03060, WP_002268584.1

Subsystem: Terpenoid backbone biosynthesis